Gut microbiome atlas model msp_0482: Peptidoglycan biosynthesis
Organism: Mitsuokella multacida (metagenomic species pangenome msp_0482)
9 reactions.
The model file names no subsystems; reactions are grouped by the subsystem or pathway that their identifiers have in BiGG, VMH, KEGG or MetaCyc, so a group may be only a fragment of its pathway.

1. UDP-N-acetylmuramoyl-L-alanyl-D-glutamyl-L-lysine:alanyl-D-alanine (rxn03140), EC 6.3.2.10
   ATP + Ala-Ala + UDP-N-acetylmuramoyl-L-alanyl-D-glutamyl-L-lysine → ADP + Phosphate + H+ + UDP-N-acetylmuramoyl-L-alanyl-D-glutamyl-L-lysyl-D-alanyl-D-alanine  (cytosol)

2. UDP-N-acetylmuramoyl-L-alanyl-D-glutamyl-L-lysine:alanyl-D-alanine (rxn03141), EC 6.3.2.10
   ATP + Ala-Ala + UDP-N-acetylmuramoyl-L-alanyl-gamma-D-glutamyl-L-lysine → ADP + Phosphate + H+ + UDPMurAc(oyl-L-Ala-D-gamma-Glu-L-Lys-D-Ala-D-Ala)  (cytosol)

3. UDPMurAc(oyl-L-Ala-D-gamma-Glu-L-Lys-D-Ala-D-Ala):undecaprenyl- (rxn03903), EC 2.7.8.13
   Undecaprenylphosphate + UDPMurAc(oyl-L-Ala-D-gamma-Glu-L-Lys-D-Ala-D-Ala) ⇌ UMP + MurAc(oyl-L-Ala-D-gamma-Glu-L-Lys-D-Ala-D-Ala)-diphospho- undecaprenol  (cytosol)

4. UDPMurAc(oyl-L-Ala-D-gamma-Glu-L-Lys-D-Ala-D-Ala):undecaprenyl- (rxn03904), EC 2.7.8.13
   Undecaprenylphosphate + UDP-N-acetylmuramoyl-L-alanyl-D-glutamyl-6-carboxy-L-lysyl-D-alanyl- D-alanine ⇌ UMP + Undecaprenyl-diphospho-N-acetylmuramoyl-L-alanyl-D-glutamyl-meso-2-6-diaminopimeloyl-D-alanyl-D-alanine  (cytosol)

5. UDP-N-acetylglucosamine-N-acetylmuramyl-(pentapeptide)pyrophosphoryl-undecaprenol N-acetylglucosamine transferase (rxn03408), EC 2.4.1.227
   UDP-N-acetylglucosamine + Undecaprenyl-diphospho-N-acetylmuramoyl-L-alanyl-D-glutamyl-meso-2-6-diaminopimeloyl-D-alanyl-D-alanine ⇌ UDP + Undecaprenyl-diphospho-N-acetylmuramoyl--N-acetylglucosamine-L-ala-D-glu-meso-2-6-diaminopimeloyl-D-ala-D-ala  (cytosol)

6. UDP-N-acetylglucosamine-N-acetylmuramyl-(pentapeptide)pyrophosphoryl-undecaprenol N-acetylglucosamine transferase (rxn03933), EC 2.4.1.227
   UDP-N-acetylglucosamine + MurAc(oyl-L-Ala-D-gamma-Glu-L-Lys-D-Ala-D-Ala)-diphospho- undecaprenol ⇌ UDP + Undecaprenyl-diphospho-N-acetylmuramoyl-(N-acetylglucosamine)-L-alanyl-gamma-D-glutamyl-L-lysyl-D-alanyl-D-alanine  (cytosol)

7. Undecaprenyl-diphospho-N-acetylmuramoyl-(N-acetylglucosamine)- (rxn03407), EC 6.3.1.2
   ATP + NH3 + Undecaprenyl-diphospho-N-acetylmuramoyl-(N-acetylglucosamine)-L-alanyl-gamma-D-glutamyl-L-lysyl-D-alanyl-D-alanine → ADP + Phosphate + H+ + Undecaprenyl-diphospho-N-acetylmuramoyl-(N-acetylglucosamine)-L-alanyl-D-isoglutaminyl-L-lysyl-D-alanyl-D-alanine  (cytosol)

8. ATP:undecaprenol phosphotransferase (rxn03900), EC 2.7.1.66
   ATP + Undecaprenol → ADP + Undecaprenylphosphate  (cytosol)

9. Undecaprenyl-diphosphate phosphohydrolase (rxn03901), EC 3.6.1.27
   H2O + Bactoprenyl diphosphate → Phosphate + H+ + Undecaprenylphosphate  (cytosol)